Pathway: Pantothenate and CoA biosynthesis - Bacillus sp. A260
KEGG pathway baaz00770
Organism: Bacillus sp. A260 (Prokaryotes > Bacteria > Bacilli > Bacillus)
Genes are placed on KEGG's reference pathway by orthology. The organism may not use every step.
Only part of this genome's gene assignments is listed here.
Class: Metabolism > Metabolism of cofactors and vitamins

[Pantothenate biosynthesis, valine/L-aspartate => pantothenate (module M00119, partly present)]
(1) L-Valine <=> 3-Methyl-2-oxobutanoic acid. L-Valine + 2-Oxoglutarate <=> 3-Methyl-2-oxobutanoic acid + L-Glutamate (R01214, EC 2.6.1.42). Catalysed by branched-chain amino acid aminotransferase: ilvE (GD442_06815), ilvE (GD442_08720).
(2) 3-Methyl-2-oxobutanoic acid => 2-Dehydropantoate. 5,10-Methylenetetrahydrofolate + 3-Methyl-2-oxobutanoic acid + H2O <=> Tetrahydrofolate + 2-Dehydropantoate (R01226, EC 2.1.2.11). Catalysed by 3-methyl-2-oxobutanoate hydroxymethyltransferase: panB (GD442_07515).
(3) 2-Dehydropantoate <=> (R)-Pantoate. (R)-Pantoate + NADP+ <=> 2-Dehydropantoate + NADPH + H+ (R02472, EC 1.1.1.169). Catalysed by 2-dehydropantoate 2-reductase: panE (GD442_08835), panE (GD442_18860).
(4) New starting compound: L-Aspartate => beta-Alanine. L-Aspartate <=> beta-Alanine + CO2 (R00489, EC 4.1.1.11). Catalysed by aspartate 1-decarboxylase: panD (GD442_07525).
(5) (R)-Pantoate + beta-Alanine => Pantothenate. Reaction R02473.

[Further reactions]
- Pantetheine 4'-phosphate <=> Dephospho-CoA. ATP + Pantetheine 4'-phosphate <=> Diphosphate + Dephospho-CoA (R03035, EC 2.7.7.3). Catalysed by pantetheine-phosphate adenylyltransferase: coaD (GD442_18905).
- Pantothenate => D-4'-Phosphopantothenate. ATP + Pantothenate <=> ADP + D-4'-Phosphopantothenate (R03018, EC 2.7.1.33). Catalysed by type II pantothenate kinase: coaW (GD442_13600).
- CoA + Apo-[acyl-carrier protein] => Acyl-carrier protein + Adenosine 3',5'-bisphosphate. CoA + Apo-[acyl-carrier protein] <=> Adenosine 3',5'-bisphosphate + Acyl-carrier protein (R01625, EC 2.7.8.7). Catalysed by holo-[acyl-carrier protein] synthase: acpS (GD442_01320).
- Pyruvate => (S)-2-Acetolactate. (S)-2-Acetolactate + CO2 <=> 2 Pyruvate (R00226, EC 2.2.1.6). Catalysed by acetolactate synthase I/III small subunit: ilvN (GD442_06825).
- (S)-2-Acetolactate => (R)-2,3-Dihydroxy-3-methylbutanoate. (R)-2,3-Dihydroxy-3-methylbutanoate + NADP+ <=> (S)-2-Acetolactate + NADPH + H+ (R04439, EC 1.1.1.86). Catalysed by ketol-acid reductoisomerase: ilvC (GD442_06830), ilvC (GD442_08735).
- (R)-2,3-Dihydroxy-3-methylbutanoate => 3-Methyl-2-oxobutanoic acid. (R)-2,3-Dihydroxy-3-methylbutanoate <=> 3-Methyl-2-oxobutanoic acid + H2O (R04441, EC 4.2.1.9). Catalysed by dihydroxy-acid dehydratase: ilvD (GD442_08740).
- Pantetheine => Pantetheine 4'-phosphate. ATP + Pantetheine <=> ADP + Pantetheine 4'-phosphate (R02971, EC 2.7.1.33). Catalysed by type II pantothenate kinase: coaW.
- N-((R)-Pantothenoyl)-L-cysteine => (R)-4'-Phosphopantothenoyl-L-cysteine. ATP + N-((R)-Pantothenoyl)-L-cysteine <=> ADP + (R)-4'-Phosphopantothenoyl-L-cysteine (R04391, EC 2.7.1.33). Catalysed by type II pantothenate kinase: coaW.

[Modules complete in this genome]
- Valine/isoleucine biosynthesis, pyruvate => valine / 2-oxobutanoate => isoleucine (M00019)
- Coenzyme A biosynthesis, pantothenate => CoA (M00120)
